pentose phosphate pathway (non-oxidative branch) in an organism or community that the file does not name
Subsystem of output_orthofinder_from_sf301 (PaulineGHG/aucomana), a genome-scale metabolic model of an organism or community that the file does not name. It holds 5 reactions and 8 genes.

1. transketolase 2 isozyme
   D-sedoheptulose 7-phosphate + D-glyceraldehyde 3-phosphate <-> D-ribose 5-phosphate + D-xylulose 5-phosphate  (cytosol)
   Genes: (c3520) or (c2990 and c4759)

2. ribosephosphate isomerase
   D-ribose 5-phosphate <-> D-ribulose 5-phosphate  (cytosol)
   Genes: c3495

3. D-ribulose-5-phosphate 3-epimerase
   D-ribulose 5-phosphate <-> D-xylulose 5-phosphate  (cytosol)
   Genes: c4156

4. transketolase 2 isozyme
   D-erythrose 4-phosphate + D-xylulose 5-phosphate <-> β-D-fructofuranose 6-phosphate + D-glyceraldehyde 3-phosphate  (cytosol)
   Genes: (c3520) or (c2990 and c4759)

5. transaldolase A
   D-sedoheptulose 7-phosphate + D-glyceraldehyde 3-phosphate <-> β-D-fructofuranose 6-phosphate + D-erythrose 4-phosphate  (cytosol)
   Genes: (c2989) or (c0910) or (c0012)